One subsystem of AGORA2 Escherichia fergusonii B253, a genome-scale metabolic model of Escherichia fergusonii B253, version 2.01: 191 reactions and 29 genes (part 1 of 2).

1. 14-methyl-hexa-decanoyl-ACP[acyl-carrier-protein] transferase, EC 2.3.1.180
   14-methyl-hexa-decanoyl-ACP + CoA <-> acyl carrier protein + fa12coa,Anteiso-C17:0 CoA Anteisoheptadecanoyl-CoA  (cytosol)
   Genes: ERIG_RS15070

2. 2-methylbutanoyl-CoA[acyl-carrier-protein] transferase, EC 2.3.1.180
   2-methylbutanoyl-CoA(4-) + acyl carrier protein <-> 2-methylbutanoyl-ACP,2-methylbutyryl-ACP + CoA  (cytosol)
   Genes: ERIG_RS15070

3. 12-methyl-tetra-decanoyl-ACP[acyl-carrier-protein] transferase, EC 2.3.1.180
   12-methyl-tetra-decanoyl-ACP + CoA <-> acyl carrier protein + fa4coa,Anteiso-C15:0 CoA Anteisopentadecanoyl-CoA  (cytosol)
   Genes: ERIG_RS15070

4. 2-methylpropionyl-CoA[acyl-carrier-protein] transferase, EC 2.3.1.180
   acyl carrier protein + isobutyryl-CoA(4-) <-> 2-methylpropionyl-ACP,isobutyryl-ACP + CoA  (cytosol)
   Genes: ERIG_RS15070

5. 14-methyl-pentadecanoyl-ACP[acyl-carrier-protein] transferase, EC 2.3.1.180
   14-methyl-pentadecanoyl-ACP + CoA <-> acyl carrier protein + fa6coa,Iso-C16:0 CoA Isohexadecanoyl-CoA  (cytosol)
   Genes: ERIG_RS15070

6. 15-methyl-hexa-decanoyl-ACP[acyl-carrier-protein] transferase, EC 2.3.1.180
   15-methyl-hexa-decanoyl-ACP + CoA <-> acyl carrier protein + fa11coa, Iso-C17:0 CoA Isoheptadecanoyl-CoA  (cytosol)
   Genes: ERIG_RS15070

7. 13-methyl-tetra-decanoyl-ACP[acyl-carrier-protein] transferase, EC 2.3.1.180
   13-methyl-tetra-decanoyl-ACP + CoA <-> acyl carrier protein + fa3coa,Iso-C15:0 CoA Isopentadecanoyl-CoA  (cytosol)
   Genes: ERIG_RS15070

8. 12-methyl-tridecanoyl-ACP[acyl-carrier-protein] transferase, EC 2.3.1.180
   12-methyl-tridecanoyl-ACP + CoA <-> acyl carrier protein + fa1coa,Iso-C14:0 CoA Isotetradecanoyl-CoA  (cytosol)
   Genes: ERIG_RS15070

9. 3-methylbutanoyl-CoA[acyl-carrier-protein] transferase, EC 2.3.1.180
   acyl carrier protein + Isovaleryl-CoA <-> 3-methylbutanoyl-ACP,isovaleryl-ACP + CoA  (cytosol)
   Genes: ERIG_RS15070

10. hexadecanoyl-ACP[acyl-carrier-protein] transferase, EC 2.3.1.180
   CoA + Palmitoyl-ACP (n-C16:0ACP) <-> acyl carrier protein + Palmitoyl-CoA (n-C16:0CoA)  (cytosol)
   Genes: ERIG_RS15070

11. stearyl-ACP[acyl-carrier-protein] transferase, EC 2.3.1.180
   CoA + Octadecanoyl-ACP (n-C18:0ACP) <-> acyl carrier protein + Stearoyl-CoA (n-C18:0CoA)  (cytosol)
   Genes: ERIG_RS15070

12. tetradecanoyl-ACP[acyl-carrier-protein] transferase, EC 2.3.1.180
   CoA + Myristoyl-ACP (n-C14:0ACP) <-> acyl carrier protein + Tetradecanoyl-CoA (n-C14:0CoA)  (cytosol)
   Genes: ERIG_RS15070

13. myristoyl-1-acylglycerol-3-phosphate O-acyltransferase, EC 2.3.1.51
   1-tetradecanoyl-sn-glycerol 3-phosphate + Tetradecanoyl-CoA (n-C14:0CoA) -> CoA + 1,2-ditetradecanoyl-sn-glycerol 3-phosphate  (cytosol)
   Genes: ERIG_RS20735

14. CDP-diacylglycerol synthetase (n-C14:0), EC 2.7.7.41
   CTP + H+ + 1,2-ditetradecanoyl-sn-glycerol 3-phosphate -> CDP-1,2-ditetradecanoylglycerol + Diphosphate  (cytosol)
   Genes: ERIG_RS13955 or ERIG_RS08525

15. CDP-Diacylglycerol pyrophostatase (n-C14:0), EC 3.6.1.26
   CDP-1,2-ditetradecanoylglycerol + H2O -> CMP + 2 H+ + 1,2-ditetradecanoyl-sn-glycerol 3-phosphate  (cytosol)
   Genes: ERIG_RS03550

16. Phosphatidylglycerol synthase (n-C14:0), EC 2.7.8.5
   CDP-1,2-ditetradecanoylglycerol + Glycerol 3-phosphate -> CMP + H+ + Phosphatidylglycerophosphate (ditetradecanoyl, n-C14:0)  (cytosol)
   Genes: ERIG_RS11980 or ERIG_RS13960

17. phosphatidylglycerol phosphate phosphatase (n-C14:0), EC 3.1.3.27
   H2O + Phosphatidylglycerophosphate (ditetradecanoyl, n-C14:0) -> Phosphatidylglycerol (ditetradecanoyl, n-C14:0) + phosphate  (cytosol)
   Genes: ERIG_RS19005 or ERIG_RS14330

18. myristoyl-cardiolipin synthase, EC 2.7.8.-
   2 Phosphatidylglycerol (ditetradecanoyl, n-C14:0) <-> cardiolipin (tetratetradecanoyl, n-C14:0) + Glycerol  (cytosol)
   Genes: ERIG_RS14460 or ERIG_RS17640

19. palmitoyl-cardiolipin synthase, EC 2.7.8.-
   2 Phosphatidylglycerol (dihexadecanoyl, n-C16:0) <-> cardiolipin (tetrahexadecanoyl, n-C16:0) + Glycerol  (cytosol)
   Genes: ERIG_RS14460 or ERIG_RS17640

20. stearoyl-cardiolipin synthase, EC 2.7.8.-
   2 Phosphatidylglycerol (dioctadecanoyl, n-C18:0) <-> cardiolipin (tetraoctadecanoyl, n-C18:0) + Glycerol  (cytosol)
   Genes: ERIG_RS14460 or ERIG_RS17640

21. anteisopentadecanoyl-cardiolipin synthase, EC 2.7.8.-
   2 Phosphatidylglycerol (12-methyl-tetradecanoyl, anteiso-C15) <-> cardiolipin (12-methyl-tetradecanoyl, anteiso-C15) + Glycerol  (cytosol)
   Genes: ERIG_RS14460 or ERIG_RS17640

22. anteisoheptadecanoyl-cardiolipin synthase, EC 2.7.8.-
   2 Phosphatidylglycerol (14-methyl-hexadecanoyl, anteiso-C17) <-> cardiolipin (14-methyl-hexadecanoyl, anteiso-C17) + Glycerol  (cytosol)
   Genes: ERIG_RS14460 or ERIG_RS17640

23. isotetradecanoyl-cardiolipin synthase, EC 2.7.8.-
   2 Phosphatidylglycerol (12-methyltridecanoyl, iso-C14) <-> cardiolipin (12-methyl-tridecanoyl, iso-C14) + Glycerol  (cytosol)
   Genes: ERIG_RS17640 or ERIG_RS14460

24. isopentadecanoyl-cardiolipin synthase, EC 2.7.8.-
   2 Phosphatidylglycerol (13-methyltetradecanoyl, iso-C15) <-> cardiolipin (13-methyl-tetradecanoyl, iso-C15) + Glycerol  (cytosol)
   Genes: ERIG_RS17640 or ERIG_RS14460

25. isohexadecanoyl-cardiolipin synthase, EC 2.7.8.-
   2 Phosphatidylglycerol (14-methylpentadecanoyl, iso-C16) <-> cardiolipin (14-methyl-pentadecanoyl, iso-C16) + Glycerol  (cytosol)
   Genes: ERIG_RS14460 or ERIG_RS17640

26. isoheptadecanoyl-cardiolipin synthase, EC 2.7.8.-
   2 Phosphatidylglycerol (15-methyl-hexadecanoyl, iso-C17) <-> cardiolipin (15-methyl-hexadecanoyl, iso-C17) + Glycerol  (cytosol)
   Genes: ERIG_RS14460 or ERIG_RS17640

27. Glycerol dehydrogenase, EC 1.1.1.6
   Glycerol + NAD+ -> glycerone + H+ + NADH  (cytosol)
   Genes: ERIG_RS18530 or ERIG_RS03700

28. dihydroxyacetone kinase, EC 2.7.1.29
   ATP + glycerone -> ADP + Dihydroxyacetone phosphate + H+  (cytosol)
   Genes: ERIG_RS02405

29. Alkaline Phosphatase, EC 3.1.3.1
   Dihydroxyacetone phosphate + H2O -> glycerone + phosphate  (cytosol)
   Genes: ERIG_RS19165

30. Glycerol-3-Phosphate Dehydrogenase (NAD), EC 1.1.1.94
   Glycerol 3-phosphate + NAD+ <-> Dihydroxyacetone phosphate + H+ + NADH  (cytosol)
   Genes: ERIG_RS03915

31. Glycerol Kinase, EC 2.7.1.30
   ATP + Glycerol -> ADP + Glycerol 3-phosphate + H+  (cytosol)
   Genes: ERIG_RS03590

32. glycerol-3-phosphate acyltransferase (C12:0), EC 2.3.1.15
   Dodecanoyl-ACP (n-C12:0ACP) + Glycerol 3-phosphate -> 1-acyl-sn-glycerol 3-phosphate(2-) + acyl carrier protein  (cytosol)
   Genes: ERIG_RS05850 or (ERIG_RS20920 and ERIG_RS15080)

33. 1-tetradecanoyl-sn-glycerol 3-phosphate O-acyltransferase (n-C12:0), EC 2.3.1.51
   1-acyl-sn-glycerol 3-phosphate(2-) + Dodecanoyl-ACP (n-C12:0ACP) -> acyl carrier protein + 1,2-didodecanoyl-sn-glycerol 3-phosphate  (cytosol)
   Genes: ERIG_RS20735

34. CDP-diacylglycerol synthetase (n-C12:0), EC 2.7.7.41
   CTP + H+ + 1,2-didodecanoyl-sn-glycerol 3-phosphate -> CDP-1,2-didodecanoylglycerol + Diphosphate  (cytosol)
   Genes: ERIG_RS13955 or ERIG_RS08525

35. CDP-Diacylglycerol pyrophostatase (n-C12:0), EC 3.6.1.26
   CDP-1,2-didodecanoylglycerol + H2O -> CMP + 2 H+ + 1,2-didodecanoyl-sn-glycerol 3-phosphate  (cytosol)
   Genes: ERIG_RS03550

36. Phosphatidylglycerol synthase (n-C12:0), EC 2.7.8.5
   CDP-1,2-didodecanoylglycerol + Glycerol 3-phosphate -> CMP + H+ + Phosphatidylglycerophosphate (didodecanoyl, n-C12:0)  (cytosol)
   Genes: ERIG_RS13960 or ERIG_RS11980

37. phosphatidylglycerol phosphate phosphatase (n-C14:0), EC 3.1.3.27
   H2O + Phosphatidylglycerophosphate (didodecanoyl, n-C12:0) -> Phosphatidylglycerol (didodecanoyl, n-C12:0) + phosphate  (cytosol)
   Genes: ERIG_RS19005 or ERIG_RS14330

38. Phosphatidylserine syntase (n-C12:0), EC 2.7.8.8
   CDP-1,2-didodecanoylglycerol + L-serine -> CMP + H+ + phosphatidylserine (didodecanoyl, n-C12:0)  (cytosol)
   Genes: ERIG_RS08675

39. Phosphatidylserine decarboxylase (n-C12:0), EC 4.1.1.65
   H+ + phosphatidylserine (didodecanoyl, n-C12:0) -> CO2 + phosphatidylethanolamine (didodecanoyl, n-C12:0)  (cytosol)
   Genes: ERIG_RS06255

40. Lysophospholipase L1 (2-acylglycerophosphotidate, n-C12:0), EC 3.1.1.5
   1-acyl-sn-glycerol 3-phosphate(2-) + H2O -> laurate + Glycerol 3-phosphate + H+  (cytosol)
   Genes: ERIG_RS00705

41. glycerol-3-phosphate acyltransferase (C14:0), EC 2.3.1.15
   Glycerol 3-phosphate + Myristoyl-ACP (n-C14:0ACP) -> 1-tetradecanoyl-sn-glycerol 3-phosphate + acyl carrier protein  (cytosol)
   Genes: ERIG_RS05850 or (ERIG_RS20920 and ERIG_RS15080)

42. 1-tetradecanoyl-sn-glycerol 3-phosphate O-acyltransferase (n-C14:0), EC 2.3.1.51
   1-tetradecanoyl-sn-glycerol 3-phosphate + Myristoyl-ACP (n-C14:0ACP) -> acyl carrier protein + 1,2-ditetradecanoyl-sn-glycerol 3-phosphate  (cytosol)
   Genes: ERIG_RS20735

43. Lysophospholipase L1 (2-acylglycerophosphotidate, n-C14:0), EC 3.1.1.5
   1-tetradecanoyl-sn-glycerol 3-phosphate + H2O -> Glycerol 3-phosphate + H+ + tetradecanoate (n-C14:0)  (cytosol)
   Genes: ERIG_RS00705

44. glycerol-3-phosphate acyltransferase (C14:1), EC 2.3.1.15
   Glycerol 3-phosphate + cis-tetradec-7-enoyl-[acyl-carrier protein] (n-C14:1) -> 1-tetradec-7-enoyl-sn-glycerol 3-phosphate + acyl carrier protein  (cytosol)
   Genes: ERIG_RS05850 or (ERIG_RS15080 and ERIG_RS20920)

45. 1-tetradec-7-enoyl-sn-glycerol 3-phosphate O-acyltransferase (n-C14:1), EC 2.3.1.51
   1-tetradec-7-enoyl-sn-glycerol 3-phosphate + cis-tetradec-7-enoyl-[acyl-carrier protein] (n-C14:1) -> acyl carrier protein + 1,2-ditetradec-7-enoyl-sn-glycerol 3-phosphate  (cytosol)
   Genes: ERIG_RS20735

46. CDP-diacylglycerol synthetase (n-C14:1), EC 2.7.7.41
   CTP + H+ + 1,2-ditetradec-7-enoyl-sn-glycerol 3-phosphate -> CDP-1,2-ditetradec-7-enoylglycerol + Diphosphate  (cytosol)
   Genes: ERIG_RS08525 or ERIG_RS13955

47. CDP-Diacylglycerol pyrophostatase (n-C14:1), EC 3.6.1.26
   CDP-1,2-ditetradec-7-enoylglycerol + H2O -> CMP + 2 H+ + 1,2-ditetradec-7-enoyl-sn-glycerol 3-phosphate  (cytosol)
   Genes: ERIG_RS03550

48. Phosphatidylglycerol synthase (n-C14:1), EC 2.7.8.5
   CDP-1,2-ditetradec-7-enoylglycerol + Glycerol 3-phosphate -> CMP + H+ + Phosphatidylglycerophosphate (ditetradec-7-enoyl, n-C14:1)  (cytosol)
   Genes: ERIG_RS11980 or ERIG_RS13960

49. phosphatidylglycerol phosphate phosphatase (n-C14:1), EC 3.1.3.27
   H2O + Phosphatidylglycerophosphate (ditetradec-7-enoyl, n-C14:1) -> Phosphatidylglycerol (ditetradec-7-enoyl, n-C14:1) + phosphate  (cytosol)
   Genes: ERIG_RS19005 or ERIG_RS14330

50. Phosphatidylserine syntase (n-C14:1), EC 2.7.8.8
   CDP-1,2-ditetradec-7-enoylglycerol + L-serine -> CMP + H+ + phosphatidylserine (ditetradec-7-enoyl, n-C14:1)  (cytosol)
   Genes: ERIG_RS08675

51. Phosphatidylserine decarboxylase (n-C14:1), EC 4.1.1.65
   H+ + phosphatidylserine (ditetradec-7-enoyl, n-C14:1) -> CO2 + phosphatidylethanolamine (ditetradec-7-enoyl, n-C14:1)  (cytosol)
   Genes: ERIG_RS06255

52. Lysophospholipase L1 (2-acylglycerophosphotidate, n-C14:1), EC 3.1.1.5
   1-tetradec-7-enoyl-sn-glycerol 3-phosphate + H2O -> Glycerol 3-phosphate + H+ + tetradecenoate (n-C14:1)  (cytosol)
   Genes: ERIG_RS00705

53. glycerol-3-phosphate acyltransferase (C16:0), EC 2.3.1.15
   Glycerol 3-phosphate + Palmitoyl-ACP (n-C16:0ACP) -> 1-hexadecanoyl-sn-glycerol 3-phosphate + acyl carrier protein  (cytosol)
   Genes: ERIG_RS05850 or (ERIG_RS20920 and ERIG_RS15080)

54. palmitoyl-1-acylglycerol-3-phosphate O-acyltransferase, EC 2.3.1.51
   1-hexadecanoyl-sn-glycerol 3-phosphate + Palmitoyl-CoA (n-C16:0CoA) -> CoA + 1,2-dihexadecanoyl-sn-glycerol 3-phosphate  (cytosol)
   Genes: ERIG_RS20735

55. CDP-diacylglycerol synthetase (n-C16:0), EC 2.7.7.41
   CTP + H+ + 1,2-dihexadecanoyl-sn-glycerol 3-phosphate -> CDP-1,2-dihexadecanoylglycerol + Diphosphate  (cytosol)
   Genes: ERIG_RS13955 or ERIG_RS08525

56. CDP-Diacylglycerol pyrophostatase (n-C16:0), EC 3.6.1.26
   CDP-1,2-dihexadecanoylglycerol + H2O -> CMP + 2 H+ + 1,2-dihexadecanoyl-sn-glycerol 3-phosphate  (cytosol)
   Genes: ERIG_RS03550

57. Phosphatidylglycerol synthase (n-C16:0), EC 2.7.8.5
   CDP-1,2-dihexadecanoylglycerol + Glycerol 3-phosphate -> CMP + H+ + Phosphatidylglycerophosphate (dihexadecanoyl, n-C16:0)  (cytosol)
   Genes: ERIG_RS13960 or ERIG_RS11980

58. phosphatidylglycerol phosphate phosphatase (n-C16:0), EC 3.1.3.27
   H2O + Phosphatidylglycerophosphate (dihexadecanoyl, n-C16:0) -> Phosphatidylglycerol (dihexadecanoyl, n-C16:0) + phosphate  (cytosol)
   Genes: ERIG_RS19005 or ERIG_RS14330

59. Phosphatidylserine syntase (n-C16:0), EC 2.7.8.8
   CDP-1,2-dihexadecanoylglycerol + L-serine -> CMP + H+ + phosphatidylserine (dihexadecanoyl, n-C16:0)  (cytosol)
   Genes: ERIG_RS08675

60. Phosphatidylserine decarboxylase (n-C16:0), EC 4.1.1.65
   H+ + phosphatidylserine (dihexadecanoyl, n-C16:0) -> CO2 + phosphatidylethanolamine (dihexadecanoyl, n-C16:0)  (cytosol)
   Genes: ERIG_RS06255

61. 1-hexadecanoyl-sn-glycerol 3-phosphate O-acyltransferase (n-C16:0), EC 2.3.1.51
   1-hexadecanoyl-sn-glycerol 3-phosphate + Palmitoyl-ACP (n-C16:0ACP) -> acyl carrier protein + 1,2-dihexadecanoyl-sn-glycerol 3-phosphate  (cytosol)
   Genes: ERIG_RS20735

62. Lysophospholipase L1 (2-acylglycerophosphotidate, n-C16:0), EC 3.1.1.5
   1-hexadecanoyl-sn-glycerol 3-phosphate + H2O -> Glycerol 3-phosphate + H+ + Hexadecanoate (n-C16:0)  (cytosol)
   Genes: ERIG_RS00705

63. glycerol-3-phosphate acyltransferase (C16:1), EC 2.3.1.15
   Glycerol 3-phosphate + cis-hexadec-9-enoyl-[acyl-carrier protein] (n-C16:1) -> 1-hexadec-9-enoyl-sn-glycerol 3-phosphate + acyl carrier protein  (cytosol)
   Genes: ERIG_RS05850 or (ERIG_RS15080 and ERIG_RS20920)

64. 1-hexadec-7-enoyl-sn-glycerol 3-phosphate O-acyltransferase (n-C16:1), EC 2.3.1.51
   1-hexadec-9-enoyl-sn-glycerol 3-phosphate + cis-hexadec-9-enoyl-[acyl-carrier protein] (n-C16:1) -> acyl carrier protein + 1,2-dihexadec-9-enoyl-sn-glycerol 3-phosphate  (cytosol)
   Genes: ERIG_RS20735

65. CDP-diacylglycerol synthetase (n-C16:1), EC 2.7.7.41
   CTP + H+ + 1,2-dihexadec-9-enoyl-sn-glycerol 3-phosphate -> CDP-1,2-dihexadec-9-enoylglycerol + Diphosphate  (cytosol)
   Genes: ERIG_RS08525 or ERIG_RS13955

66. CDP-Diacylglycerol pyrophostatase (n-C16:1), EC 3.6.1.26
   CDP-1,2-dihexadec-9-enoylglycerol + H2O -> CMP + 2 H+ + 1,2-dihexadec-9-enoyl-sn-glycerol 3-phosphate  (cytosol)
   Genes: ERIG_RS03550

67. Phosphatidylglycerol synthase (n-C16:1), EC 2.7.8.5
   CDP-1,2-dihexadec-9-enoylglycerol + Glycerol 3-phosphate -> CMP + H+ + Phosphatidylglycerophosphate (dihexadec-9-enoyl, n-C16:1)  (cytosol)
   Genes: ERIG_RS11980 or ERIG_RS13960

68. phosphatidylglycerol phosphate phosphatase (n-C16:1), EC 3.1.3.27
   H2O + Phosphatidylglycerophosphate (dihexadec-9-enoyl, n-C16:1) -> Phosphatidylglycerol (dihexadec-9-enoyl, n-C16:1) + phosphate  (cytosol)
   Genes: ERIG_RS19005 or ERIG_RS14330

69. Phosphatidylserine syntase (n-C16:1), EC 2.7.8.8
   CDP-1,2-dihexadec-9-enoylglycerol + L-serine -> CMP + H+ + phosphatidylserine (dihexadec-9-enoyl, n-C16:1)  (cytosol)
   Genes: ERIG_RS08675

70. Phosphatidylserine decarboxylase (n-C16:1), EC 4.1.1.65
   H+ + phosphatidylserine (dihexadec-9-enoyl, n-C16:1) -> CO2 + phosphatidylethanolamine (dihexadec-9enoyl, n-C16:1)  (cytosol)
   Genes: ERIG_RS06255

71. Lysophospholipase L1 (2-acylglycerophosphotidate, n-C16:1), EC 3.1.1.5
   1-hexadec-9-enoyl-sn-glycerol 3-phosphate + H2O -> Glycerol 3-phosphate + H+ + Hexadecenoate (n-C16:1)  (cytosol)
   Genes: ERIG_RS00705

72. glycerol-3-phosphate acyltransferase (C18:0), EC 2.3.1.15
   Glycerol 3-phosphate + Octadecanoyl-ACP (n-C18:0ACP) -> 1-octadecanoyl-sn-glycerol 3-phosphate + acyl carrier protein  (cytosol)
   Genes: ERIG_RS05850 or (ERIG_RS20920 and ERIG_RS15080)

73. stearoyl-1-acylglycerol-3-phosphate O-acyltransferase, EC 2.3.1.51
   1-octadecanoyl-sn-glycerol 3-phosphate + Stearoyl-CoA (n-C18:0CoA) -> CoA + 1,2-dioctadecanoyl-sn-glycerol 3-phosphate  (cytosol)
   Genes: ERIG_RS20735

74. CDP-diacylglycerol synthetase (n-C18:0), EC 2.7.7.41
   CTP + H+ + 1,2-dioctadecanoyl-sn-glycerol 3-phosphate -> CDP-1,2-dioctadecanoylglycerol + Diphosphate  (cytosol)
   Genes: ERIG_RS08525 or ERIG_RS13955

75. CDP-Diacylglycerol pyrophostatase (n-C18:0), EC 3.6.1.26
   CDP-1,2-dioctadecanoylglycerol + H2O -> CMP + 2 H+ + 1,2-dioctadecanoyl-sn-glycerol 3-phosphate  (cytosol)
   Genes: ERIG_RS03550

76. Phosphatidylglycerol synthase (n-C18:0), EC 2.7.8.5
   CDP-1,2-dioctadecanoylglycerol + Glycerol 3-phosphate -> CMP + H+ + Phosphatidylglycerophosphate (dioctadecanoyl, n-C18:0)  (cytosol)
   Genes: ERIG_RS13960 or ERIG_RS11980

77. phosphatidylglycerol phosphate phosphatase (n-C18:0), EC 3.1.3.27
   H2O + Phosphatidylglycerophosphate (dioctadecanoyl, n-C18:0) -> Phosphatidylglycerol (dioctadecanoyl, n-C18:0) + phosphate  (cytosol)
   Genes: ERIG_RS19005 or ERIG_RS14330

78. Phosphatidylserine syntase (n-C18:0), EC 2.7.8.8
   CDP-1,2-dioctadecanoylglycerol + L-serine -> CMP + H+ + phosphatidylserine (dioctadecanoyl, n-C18:0)  (cytosol)
   Genes: ERIG_RS08675

79. Phosphatidylserine decarboxylase (n-C18:0), EC 4.1.1.65
   H+ + phosphatidylserine (dioctadecanoyl, n-C18:0) -> CO2 + phosphatidylethanolamine (dioctadecanoyl, n-C18:0)  (cytosol)
   Genes: ERIG_RS06255

80. 1-octadecanoyl-sn-glycerol 3-phosphate O-acyltransferase (n-C18:0), EC 2.3.1.51
   1-octadecanoyl-sn-glycerol 3-phosphate + Octadecanoyl-ACP (n-C18:0ACP) -> acyl carrier protein + 1,2-dioctadecanoyl-sn-glycerol 3-phosphate  (cytosol)
   Genes: ERIG_RS20735

81. Lysophospholipase L1 (2-acylglycerophosphotidate, n-C18:0), EC 3.1.1.5
   1-octadecanoyl-sn-glycerol 3-phosphate + H2O -> Glycerol 3-phosphate + H+ + octadecanoate (n-C18:0)  (cytosol)
   Genes: ERIG_RS00705

82. glycerol-3-phosphate acyltransferase (C18:1), EC 2.3.1.15
   Glycerol 3-phosphate + cis-octadec-11-enoyl-[acyl-carrier protein] (n-C18:1) -> 1-octadec-11-enoyl-sn-glycerol 3-phosphate + acyl carrier protein  (cytosol)
   Genes: ERIG_RS05850 or (ERIG_RS20920 and ERIG_RS15080)

83. 1-octadec-7-enoyl-sn-glycerol 3-phosphate O-acyltransferase (n-C18:1), EC 2.3.1.51
   1-octadec-11-enoyl-sn-glycerol 3-phosphate + cis-octadec-11-enoyl-[acyl-carrier protein] (n-C18:1) -> acyl carrier protein + 1,2-dioctadec-11-enoyl-sn-glycerol 3-phosphate  (cytosol)
   Genes: ERIG_RS20735

84. CDP-diacylglycerol synthetase (n-C18:1), EC 2.7.7.41
   CTP + H+ + 1,2-dioctadec-11-enoyl-sn-glycerol 3-phosphate -> CDP-1,2-dioctadec-11-enoylglycerol + Diphosphate  (cytosol)
   Genes: ERIG_RS08525 or ERIG_RS13955

85. CDP-Diacylglycerol pyrophostatase (n-C18:1), EC 3.6.1.26
   CDP-1,2-dioctadec-11-enoylglycerol + H2O -> CMP + 2 H+ + 1,2-dioctadec-11-enoyl-sn-glycerol 3-phosphate  (cytosol)
   Genes: ERIG_RS03550

86. Phosphatidylglycerol synthase (n-C18:1), EC 2.7.8.5
   CDP-1,2-dioctadec-11-enoylglycerol + Glycerol 3-phosphate -> CMP + H+ + Phosphatidylglycerophosphate (dioctadec-11-enoyl, n-C18:1)  (cytosol)
   Genes: ERIG_RS11980 or ERIG_RS13960

87. phosphatidylglycerol phosphate phosphatase (n-C18:1), EC 3.1.3.27
   H2O + Phosphatidylglycerophosphate (dioctadec-11-enoyl, n-C18:1) -> Phosphatidylglycerol (dioctadec-11-enoyl, n-C18:1) + phosphate  (cytosol)
   Genes: ERIG_RS19005 or ERIG_RS14330

88. Phosphatidylserine syntase (n-C18:1), EC 2.7.8.8
   CDP-1,2-dioctadec-11-enoylglycerol + L-serine -> CMP + H+ + phosphatidylserine (dioctadec-11-enoyl, n-C18:1)  (cytosol)
   Genes: ERIG_RS08675

89. Phosphatidylserine decarboxylase (n-C18:1), EC 4.1.1.65
   H+ + phosphatidylserine (dioctadec-11-enoyl, n-C18:1) -> CO2 + phosphatidylethanolamine (dioctadec-11-enoyl, n-C18:1)  (cytosol)
   Genes: ERIG_RS06255

90. Lysophospholipase L1 (2-acylglycerophosphotidate, n-C18:1), EC 3.1.1.5
   1-octadec-11-enoyl-sn-glycerol 3-phosphate + H2O -> Glycerol 3-phosphate + H+ + octadecenoate (n-C18:1)  (cytosol)
   Genes: ERIG_RS00705

91. anteisopentadecanoyl-glycerol-3-phosphate O-acyltransferase, EC 2.3.1.15
   fa4coa,Anteiso-C15:0 CoA Anteisopentadecanoyl-CoA + Glycerol 3-phosphate + H+ -> 1-anteisopentadecanoyl-sn-glycerol 3-phosphate (12-methyl-tetradecanoyl, anteiso-C15) + CoA  (cytosol)
   Genes: ERIG_RS05850 or (ERIG_RS15080 and ERIG_RS20920)

92. anteisopentadecanoyl-1-acylglycerol-3-phosphate O-acyltransferase, EC 2.3.1.51
   1-anteisopentadecanoyl-sn-glycerol 3-phosphate (12-methyl-tetradecanoyl, anteiso-C15) + fa4coa,Anteiso-C15:0 CoA Anteisopentadecanoyl-CoA -> CoA + H+ + 1,2-dianteisopentadecanoyl-sn-glycerol 3-phosphate (12-methyl-tetradecanoyl, anteiso-C15)  (cytosol)
   Genes: ERIG_RS20735

93. anteisopentadecanoyl-phosphatidate cytidylyltransferase, EC 2.7.7.41
   CTP + H+ + 1,2-dianteisopentadecanoyl-sn-glycerol 3-phosphate (12-methyl-tetradecanoyl, anteiso-C15) -> CDP-1,2-dianteisopentadecanoylglycerol (12-methyl-tetradecanoyl, anteiso-C15) + Diphosphate  (cytosol)
   Genes: ERIG_RS08525 or ERIG_RS13955

94. anteisopentadecanoyl-CDPdiacylglycerolsn-glycerol-3-phosphate 3-phosphatidyltransferase, EC 2.7.8.5
   CDP-1,2-dianteisopentadecanoylglycerol (12-methyl-tetradecanoyl, anteiso-C15) + Glycerol 3-phosphate -> CMP + H+ + Phosphatidylglycerophosphate (12-methyl-tetradecanoyl, anteiso-C15)  (cytosol)
   Genes: ERIG_RS13960 or ERIG_RS11980

95. anteisopentadecanoyl-Phosphatidylglycerophosphate phosphohydrolase, EC 3.1.3.27
   H2O + Phosphatidylglycerophosphate (12-methyl-tetradecanoyl, anteiso-C15) -> Phosphatidylglycerol (12-methyl-tetradecanoyl, anteiso-C15) + phosphate  (cytosol)
   Genes: ERIG_RS19005 or ERIG_RS14330

96. anteisopentadecanoyl-CDPdiacylglycerol-serine O-phosphatidyltransferase, EC 2.7.8.8
   CDP-1,2-dianteisopentadecanoylglycerol (12-methyl-tetradecanoyl, anteiso-C15) + L-serine -> CMP + H+ + Phosphatidylserine (12-methyl-tetradecanoyl, anteiso-C15)  (cytosol)
   Genes: ERIG_RS08675

97. anteisopentadecanoyl-phosphatidylserine decarboxylase, EC 4.1.1.65
   H+ + Phosphatidylserine (12-methyl-tetradecanoyl, anteiso-C15) -> CO2 + Phosphatidylethanolamine (12-methyl-tetradecanoyl, anteiso-C15)  (cytosol)
   Genes: ERIG_RS06255

98. anteisoheptadecanoyl-glycerol-3-phosphate O-acyltransferase, EC 2.3.1.15
   fa12coa,Anteiso-C17:0 CoA Anteisoheptadecanoyl-CoA + Glycerol 3-phosphate -> 1-anteisoheptadecanoyl-sn-glycerol 3-phosphate (14-methyl-hexadecanoyl, anteiso-C17) + CoA  (cytosol)
   Genes: ERIG_RS05850 or (ERIG_RS15080 and ERIG_RS20920)

99. anteisoheptadecanoyl-1-acylglycerol-3-phosphate O-acyltransferase, EC 2.3.1.51
   1-anteisoheptadecanoyl-sn-glycerol 3-phosphate (14-methyl-hexadecanoyl, anteiso-C17) + fa12coa,Anteiso-C17:0 CoA Anteisoheptadecanoyl-CoA -> CoA + 1,2-dianteisoheptadecanoyl-sn-glycerol 3-phosphate (14-methyl-hexadecanoyl, anteiso-C17)  (cytosol)
   Genes: ERIG_RS20735

Subsystem: Glycerophospholipid metabolism